Gut microbiome atlas model msp_0158: Phenylalanine metabolism
Organism: [Eubacterium] sp. CAG:252 (metagenomic species pangenome msp_0158)
9 reactions.
The model file names no subsystems; reactions are grouped by the subsystem or pathway that their identifiers have in BiGG, VMH, KEGG or MetaCyc, so a group may be only a fragment of its pathway.

1. acetaldehyde:NAD+ oxidoreductase (CoA-acetylating) (rxn00171), EC 1.2.1.10
   NAD + CoA + Acetaldehyde → NADH + Acetyl-CoA + H+  (cytosol)

2. L-Phenylalanine:2-oxoglutarate aminotransferase (rxn00493), EC 2.6.1.1, 2.6.1.1, 2.6.1.9, 2.6.1.5, 2.6.1.57, 2.6.1.58, 2.6.1.9
   2-Oxoglutarate + L-Phenylalanine ⇌ L-Glutamate + Phenylpyruvate  (cytosol)

3. 4-hydroxy-2-oxopentanoate pyruvate-lyase (rxn00540), EC 4.1.3.39
   Pyruvate + Acetaldehyde ⇌ 4-Hydroxy-2-oxovalerate  (cytosol)

4. Succinyl-CoA:acetyl-CoA C-acyltransferase (rxn00598), EC 2.3.1.16, 2.3.1.174
   CoA + 3-Oxoadipyl-CoA → Acetyl-CoA + Succinyl-CoA  (cytosol)

5. S-Adenosyl-L-methionine:caffeoyl-CoA 3-O-methyltransferase (rxn01426), EC 2.1.1.104
   S-Adenosyl-L-methionine + Caffeoyl-CoA → S-Adenosyl-homocysteine + H+ + Feruloyl-CoA  (cytosol)

6. Phenylpropanoate:NAD+ delta2-oxidoreductase (rxn01610), EC 1.3.1.31
   NADH + H+ + (E)-Cinnamate → NAD + Phenylpropanoate  (cytosol)

7. 2-hydroxy-6-ketonona-2,4-dienedioic acid hydrolase (rxn01895), EC 3.7.1.-
   H2O + 2-Hydroxy-6-oxonona-2,4-diene-1,9-dioate → Succinate + H+ + Oxopent-4-enoate  (cytosol)

8. 2-hydroxy-6-ketononotrienedioate hydrolase (rxn04604), EC 3.7.1.-
   H2O + 2-Hydroxy-6-ketononatrienedioate → H+ + Fumarate + Oxopent-4-enoate  (cytosol)

9. (S)-3-hydroxyacyl-CoA:NAD+ oxidoreductase (rxn04750), EC 1.1.1.35
   NADH + H+ + 3-Oxoadipyl-CoA → NAD + (3S)-3-Hydroxyadipyl-CoA  (cytosol)